Generated by homology with MetaCyc database (JunGeng/Microbiota-D3): L-methionine biosynthesis IV (archaea)
Organism: Streptococcus mutans UA159
3 reactions and 3 genes.

- 5-METHYL-THF-GLU-N + L-homocysteine => L-methionine + H4PteGlun in the system. cob(I)alamin-dependent methionine synthase (EC 2.1.1.13), encoded by NP_721283.1.
- ATP + L-aspartate => ADP + L-aspartyl-4-phosphate in the system. aspartate kinase;aspartokinase (EC 2.7.2.4), encoded by NP_722075.1.
- L-aspartate 4-semialdehyde + NADP+ + phosphate <=> L-aspartyl-4-phosphate + NADPH + H+ in the system. aspartate semialdehyde dehydrogenase;aspartate-beta-semialdehyde dehydrogenase;aspartate-semialdehyde dehydrogenase (EC 1.2.1.11), encoded by NP_721384.1.

Genes: NP_721283.1, NP_722075.1, NP_721384.1